One subsystem of Lactobacillus paracasei strain L9D (Tjmoutinho/Lactobacillus), a genome-scale metabolic model of Lacticaseibacillus paracasei: 9 reactions and 10 genes.
The model file names no subsystems; reactions are grouped by the subsystem or pathway that their identifiers have in BiGG, VMH, KEGG or MetaCyc, so a group may be only a fragment of its pathway.

1. ATP:(R)-mevalonate 5-phosphotransferase, EC 2.7.1.36
   ATP + Mevalonic acid ⇌ ADP + H+ + 5-phosphomevalonate  (cytosol)
   Genes: 1597__SBML_DOT.SBML_DOT__peg_._2045

2. ATP:(R)-5-phosphomevalonate phosphotransferase, EC 2.7.4.2
   ATP + H+ + 5-phosphomevalonate ⇌ ADP + 5-diphosphomevalonate  (cytosol)
   Genes: 1597__SBML_DOT.SBML_DOT__peg_._691

3. ATP:(R)-5-diphosphomevalonate carboxy-lyase (adding ATP; isopentenyl-diphosphate-forming), EC 4.1.1.33
   ATP + 5-diphosphomevalonate → ADP + Phosphate + CO2 + Isopentenyldiphosphate  (cytosol)
   Genes: 1597__SBML_DOT.SBML_DOT__peg_._2044

4. trans,trans-Farnesyl-diphosphate:isopentenyl-diphosphate farnesyltranstransferase, EC 2.5.1.29
   Isopentenyldiphosphate + Farnesyldiphosphate → PPi + H+ + Geranylgeranyl diphosphate  (cytosol)
   Genes: (1597__SBML_DOT.SBML_DOT__peg_._1350 or 1597__SBML_DOT.SBML_DOT__peg_._840) or 1597__SBML_DOT.SBML_DOT__peg_._1351

5. Isopentenyl-diphosphate delta3-delta2-isomerase, EC 5.3.3.2
   Isopentenyldiphosphate ⇌ DMAPP  (cytosol)
   Genes: 1597__SBML_DOT.SBML_DOT__peg_._2043

6. Dimethylallyl-diphosphate:isopentenyl-diphosphate, EC 2.5.1.1
   Isopentenyldiphosphate + DMAPP → PPi + H+ + Geranyldiphosphate  (cytosol)
   Genes: 1597__SBML_DOT.SBML_DOT__peg_._1073

7. Geranyl-diphosphate:isopentenyl-diphosphate geranyltrans-transferase, EC 2.5.1.10
   Isopentenyldiphosphate + Geranyldiphosphate → PPi + H+ + Farnesyldiphosphate  (cytosol)
   Genes: 1597__SBML_DOT.SBML_DOT__peg_._1073 or 1597__SBML_DOT.SBML_DOT__peg_._1073

8. Undecaprenyl diphosphate synthase, EC 2.5.1.31
   8 Isopentenyldiphosphate + Farnesyldiphosphate ⇌ 8 PPi + 8 H+ + Bactoprenyl diphosphate  (cytosol)
   Genes: 1597__SBML_DOT.SBML_DOT__peg_._1622

9. (R)-Mevalonate:NAD+ oxidoreductase (CoA-acetylating), EC 1.1.1.88
   2 NAD + CoA + Mevalonic acid ⇌ 2 NADH + 2 H+ + HMG-CoA  (cytosol)
   Genes: 1597__SBML_DOT.SBML_DOT__peg_._2305

Genes: 1597__SBML_DOT.SBML_DOT__peg_._1350, 1597__SBML_DOT.SBML_DOT__peg_._840, 1597__SBML_DOT.SBML_DOT__peg_._1351, 1597__SBML_DOT.SBML_DOT__peg_._2043, 1597__SBML_DOT.SBML_DOT__peg_._2044, 1597__SBML_DOT.SBML_DOT__peg_._2045, 1597__SBML_DOT.SBML_DOT__peg_._2305, 1597__SBML_DOT.SBML_DOT__peg_._1073, 1597__SBML_DOT.SBML_DOT__peg_._691, 1597__SBML_DOT.SBML_DOT__peg_._1622

Subsystem: Terpenoid backbone biosynthesis